Path2Models BMID000000140614: Streptomycin biosynthesis
Organism: Lactobacillus brevis (strain ATCC 367 / JCM 1170)
3 reactions and 3 genes.
The model assigns no subsystems; reactions are grouped by the KEGG pathway of their KEGG reaction, so a group may be only a fragment of its pathway. Arrows are two-way because the pipeline did not curate directions.

1. ATP:D-glucose 6-phosphotransferase (MNXR2720_i), EC 2.7.1.1, 2.7.1.2
   H(+) + beta-D-glucose 6-phosphate(2-) + ADP <-> ATP + D-glucopyranose  (intracellular)
   Genes: LVIS_0996
   KEGG R00299

2. 1D-myo-Inositol 3-phosphate phosphohydrolase (MNXR3546_i), EC 3.1.3.25
   H2O + 1D-myo-inositol 3-phosphate(2-) <-> myo-inositol + phosphate  (intracellular)
   Genes: LVIS_1404
   KEGG R01187

3. alpha-D-Glucose 1-phosphate 1,6-phosphomutase (MNXR53829_i), EC 5.4.2.2, 5.4.2.5
   beta-D-glucose 6-phosphate(2-) <-> alpha-D-glucose 1-phosphate(2-)  (intracellular)
   Genes: LVIS_1907
   KEGG R08639